AGORA2 Enterococcus faecium VAN 335: Plant polysaccharide degradation
Organism: Enterococcus faecium VAN 335
7 reactions and 5 genes.

1. arabinotriose arabinosidase, EC 3.2.1.55
   Arabinotriose + 2 Water -> 3 L-arabinose  (extracellular space)
   Genes: SKW_RS08640 or SKW_RS08615

2. a-galactosidase (melibiose), EC 3.2.1.22
   Water + Melibiose -> D-Galactose + D-glucose  (cytosol)
   Genes: SKW_RS06455 or SKW_RS12265 or SKW_RS06870

3. a-galactosidase (stachyose), EC 3.2.1.22
   Water + Stachyose <-> D-Galactose + Raffinose  (cytosol)
   Genes: SKW_RS06455 or SKW_RS12265 or SKW_RS06870

4. Raffinose galactohydrolase, EC 3.2.1.22
   Water + Raffinose -> D-Galactose + Sucrose  (cytosol)
   Genes: SKW_RS06870 or SKW_RS12265 or SKW_RS06455

5. Beta-2-1 fructan degradation, extracellular, EC 3.2.1.65
   2 Water + Kestose (2 fru, 1 glc inulin-type fructo-oligosaccharide) -> 2 D-Fructose + D-glucose  (extracellular space)

6. Beta-2-1 fructan degradation, extracellular, EC 3.2.1.65
   4 Water + Kestopentaose (4 fru, 1 glc inulin-type fructo-oligosaccharide) -> 4 D-Fructose + D-glucose  (extracellular space)

7. Beta-2-1 fructan degradation, extracellular, EC 3.2.1.65
   3 Water + Kestotetraose (3 fru, 1 glc inulin-type fructo-oligosaccharide) -> 3 D-Fructose + D-glucose  (extracellular space)